VITAMIN A METABOLISM in an organism or community that the file does not name
Subsystem of model (LewisLabUCSD/iCHO3K), a genome-scale metabolic model of an organism or community that the file does not name. It holds 31 reactions and 15 genes.

1. retinol dehydrogenase (all-trans), EC 1.1.1.1, 1.1.1.105
   NAD(1-) + All-trans-Retinol ⇌ H+ + NADH(2-) + Retinal (double bonds unspecified)  (cytosol)
   Genes: (100761577) or (100773906) or (100762147) or (100751871)

2. retinal dehydrogenase, EC 1.2.1.36
   NAD(1-) + H2O + Retinal (double bonds unspecified) ⇌ 2 H+ + NADH(2-) + all-trans-retinoate  (cytosol)
   Genes: 100761706

3. retinol dehydrogenase (9-cis,NADH), EC 1.1.1.315
   NAD(1-) + 9-cis-retinol ⇌ H+ + NADH(2-) + all-trans-retinal  (cytosol)
   Genes: 100772460

4. retinol dehydrogenase (11-cis,NADH), EC 1.1.1.315
   NAD(1-) + 11-cis-retinol ⇌ H+ + NADH(2-) + 11-cis-retinal  (cytosol)
   Genes: 100772460

5. retinol dehydrogenase (13-cis,NADH)
   NAD(1-) + 13-cis-retinol ⇌ H+ + NADH(2-) + 13-cis-retinal  (cytosol)
   Genes: 100772460

6. retinal dehydrogenase
   NAD(1-) + H2O + 13-cis-retinal ⇌ 2 H+ + NADH(2-) + 13-cis-retinoate  (cytosol)

7. 13-cis-retinoic acid isomerase
   all-trans-retinoate ⇌ 13-cis-retinoate  (cytosol)

8. retinal dehydrogenase (NADPH)
   NADP(-3) + H2O + 13-cis-retinal ⇌ 2 H+ + NADPH(-4) + 13-cis-retinoate  (cytosol)

9. retinal dehydrogenase (NADPH)
   NADP(-3) + H2O + Retinal (double bonds unspecified) ⇌ 2 H+ + NADPH(-4) + all-trans-retinoate  (cytosol)
   Genes: 100761706

10. retinol dehydrogenase (all-trans,NADPH), EC 1.1.1.-, 1.1.1.300
   NADP(-3) + All-trans-Retinol ⇌ H+ + NADPH(-4) + Retinal (double bonds unspecified)  (cytosol)
   Genes: (100759583) or (100757118) or (100759877) or (100773401) or (100765162) or (100760372) or (100759393)

11. retinol dehydrogenase (9-cis,NADPH), EC 1.1.1.-
   NADP(-3) + 9-cis-retinol ⇌ H+ + NADPH(-4) + all-trans-retinal  (cytosol)
   Genes: (100759583) or (100759877) or (100759393) or (100757118) or (100760372)

12. retinol dehydrogenase (11-cis,NADPH), EC 1.1.1.-
   NADP(-3) + 11-cis-retinol ⇌ H+ + NADPH(-4) + 11-cis-retinal  (cytosol)
   Genes: (100759583) or (100759877) or (100759393) or (100757118) or (100760372)

13. retinal isomerase (11-cis), EC 5.2.1.3
   Retinal (double bonds unspecified) ⇌ 11-cis-retinal  (cytosol)

14. retinal isomerase (9-cis)
   Retinal (double bonds unspecified) ⇌ all-trans-retinal  (cytosol)

15. retinol acyltransferase
   R total 2 coenzyme A + All-trans-Retinol → CoA + fatty acid retinol  (cytosol)
   Genes: 100768365

16. retinyl ester hydrolase, extracellular
   H2O + fatty acid retinol → H+ + R total 2 position + All-trans-Retinol  (extracellular space)

17. Lecithin retinol acyltransferase
   Phosphatidylcholine + All-trans-Retinol → fatty acid retinol + lysophosphatidylcholine  (cytosol)
   Genes: 100769559

18. RE2651
   Retinal (double bonds unspecified) ⇌ all-trans-retinal  (endoplasmic reticulum)

19. RE1901
   H2O + NAD(1-) + all-trans-retinal ⇌ 2 H+ + NADH(2-) + 9-cis-retinoate  (endoplasmic reticulum)

20. RE2658
   all-trans-retinoate ⇌ 9-cis-retinoate  (endoplasmic reticulum)

21. RE1903
   H2O + NAD(1-) + 13-cis-retinal ⇌ 2 H+ + NADH(2-) + 13-cis-retinoate  (endoplasmic reticulum)

22. RE2659
   all-trans-retinoate ⇌ 13-cis-retinoate  (endoplasmic reticulum)

23. RE3050
   H2O + NAD(1-) + 13-cis-retinal ⇌ 2 H+ + NADH(2-) + all-trans-retinoate  (endoplasmic reticulum)

24. RE2655
   Retinal (double bonds unspecified) ⇌ 13-cis-retinal  (endoplasmic reticulum)

25. retinol isomerase (11-cis), EC 5.2.1.7
   All-trans-Retinol ⇌ 11-cis-retinol  (cytosol)

26. Lecithin retinol acyltransferase (11-cis)
   Phosphatidylcholine + 11-cis-retinol → fatty acid 11-cis-retinol + lysophosphatidylcholine  (cytosol)

27. retinyl ester hydrolase (11-cis)
   H2O + fatty acid 11-cis-retinol → H+ + R total 2 position + 11-cis-retinol  (cytosol)

28. retinol isomerase (9-cis)
   All-trans-Retinol ⇌ 9-cis-retinol  (cytosol)

29. Lecithin retinol acyltransferase (9-cis)
   Phosphatidylcholine + 9-cis-retinol → fatty acid 9-cis-retinol + lysophosphatidylcholine  (cytosol)

30. retinyl ester hydrolase (9-cis)
   H2O + fatty acid 9-cis-retinol → H+ + R total 2 position + 9-cis-retinol  (cytosol)

31. retinol isomerase (13-cis)
   All-trans-Retinol ⇌ 13-cis-retinol  (cytosol)

Genes: 100761706, 100761577, 100773906, 100762147, 100751871, 100759583, 100757118, 100759877, 100773401, 100765162, 100760372, 100759393, 100772460, 100768365, 100769559